One subsystem of Unconfirmed_Organism:___SEED_model (rprops/Ramlibacter--CW), a genome-scale metabolic model of an organism or community that the file does not name: 3 reactions and 2 genes.
The model file names no subsystems; reactions are grouped by the subsystem or pathway that their identifiers have in BiGG, VMH, KEGG or MetaCyc, so a group may be only a fragment of its pathway.

1. Homogentisate:oxygen 1,2-oxidoreductase (decyclizing), EC 1.13.11.5
   O2 + Homogentisate <=> H+ + 4-Maleylacetoacetate  (cytosol_0)
   Genes: Ga0182890_109149

2. L tyrosine carboxy lyase tyramine forming, EC 4.1.1.25, 4.1.1.28
   H+ + L-Tyrosine => CO2 + Tyramine  (cytosol_0)
   Genes: Ga0182890_107368

3. 3 4 Dihydroxy L phenylalanine carboxy lyase, EC 4.1.1.25, 4.1.1.28
   H+ + L-Dopa <=> CO2 + Dopamine  (cytosol_0)
   Genes: Ga0182890_107368

Genes: Ga0182890_109149, Ga0182890_107368

Subsystem: Tyrosine metabolism